alpha-Linolenic acid metabolism in an organism or community that the file does not name
Subsystem of BOFsensitivity_HTf1 (jdtibochab/sensitivityAnalysis), a genome-scale metabolic model of an organism or community that the file does not name. It holds 19 reactions and 12 genes.

1. linoleate 13S-lipoxygenase, EC 1.13.11.12
   alpha-Linolenic acid, C18:3, n-3 + O2 -> (9Z,11E,15Z)-(13S)-Hydroperoxyoctadeca-9,11,15-trienoate  (cytoplasm)
   Genes: GL433835.1.92
   Note: Vick and Zimmerman identified and characterized the reactions of jasmonic acid biosynthesis in Chlorella pyrenoidosa, but suggested they could not find jasmonic acid in "normal laboratory conditions," perhaps because the pathway is only activated under specific conditions. Ueda et al. were able to isolate jasmonic acid in an "unidentified" Chlorella specimen. This reaction is necessary for the production of jasmonic acid. Gene match with C. variabilis. Reaction info from KEGG and EMBL-EBI.

2. (9Z,11E,15Z)-(13S)-hydroperoxyoctadeca-9,11,15-trienoate 12,13-hydro-lyase, EC 4.2.1.92
   (9Z,11E,15Z)-(13S)-Hydroperoxyoctadeca-9,11,15-trienoate -> H2O + (9Z,15Z)-(13S)-12,13-Epoxyoctadeca-9,11,15-trienoate  (cytoplasm)
   Genes: maker_Scaffold_1389-augustus-gene-0.53
   Note: Vick and Zimmerman identified and characterized the reactions of jasmonic acid biosynthesis in Chlorella pyrenoidosa, but suggested they could not find jasmonic acid in "normal laboratory conditions," perhaps because the pathway is only activated under specific conditions. Ueda et al. were able to isolate jasmonic acid in an "unidentified" Chlorella specimen. This reaction is necessary for the production of jasmonic acid. C. variabilis, C. subellipsoidea, C. reinhardtii. Gene not well characterized. Reaction info from KEGG and EMBL-EBI.

3. (9Z)-(13S)-12,13-Epoxyoctadeca-9,11,15-trienoate isomerase, EC 5.3.99.6
   (9Z,15Z)-(13S)-12,13-Epoxyoctadeca-9,11,15-trienoate -> (15Z)-12-Oxophyto-10,15-dienoate  (cytoplasm)
   Note: Vick and Zimmerman identified and characterized the reactions of jasmonic acid biosynthesis in Chlorella pyrenoidosa, but suggested they could not find jasmonic acid in "normal laboratory conditions," perhaps because the pathway is only activated under specific conditions. Ueda et al. were able to isolate jasmonic acid in an "unidentified" Chlorella specimen. This reaction is necessary for the production of jasmonic acid. No gene matches. Reaction info from KEGG and EMBL-EBI.

4. 12-oxophytodienoic acid reductase, EC 1.3.1.42
   H+ + NADPH + (15Z)-12-Oxophyto-10,15-dienoate -> NADP+ + 8-[(1R,2R)-3-Oxo-2-{(Z)-pent-2-enyl}cyclopentyl]octanoate  (cytoplasm)
   Genes: maker_Scaffold_17-augustus-gene-0.42
   Note: Vick and Zimmerman identified and characterized the reactions of jasmonic acid biosynthesis in Chlorella pyrenoidosa, but suggested they could not find jasmonic acid in "normal laboratory conditions," perhaps because the pathway is only activated under specific conditions. Ueda et al. were able to isolate jasmonic acid in an "unidentified" Chlorella specimen. This reaction is necessary for the production of jasmonic acid. Gene match with C. subellipsoidea. Reaction info from KEGG and EMBL-EBI.

5. OPC-8:0 CoA ligase, EC 6.2.1.-
   ATP + CoA + 8-[(1R,2R)-3-Oxo-2-{(Z)-pent-2-enyl}cyclopentyl]octanoate -> AMP + Diphosphate + OPC8-CoA  (cytoplasm)
   Genes: maker_Scaffold_198-augustus-gene-0.150
   Note: Vick and Zimmerman identified and characterized the reactions of jasmonic acid biosynthesis in Chlorella pyrenoidosa, but suggested they could not find jasmonic acid in "normal laboratory conditions," perhaps because the pathway is only activated under specific conditions. Ueda et al. were able to isolate jasmonic acid in an "unidentified" Chlorella specimen. This reaction is necessary for the production of jasmonic acid. Gene match with C. variabilis. Reaction info from KEGG.

6. OPC-8:0 CoA:oxygen 2-oxidoreductase, EC 1.3.3.6
   FAD + OPC8-CoA -> FADH2 + trans-2-Enoyl-OPC8-CoA  (cytoplasm)
   Genes: (maker_Scaffold_149-augustus-gene-0.129) or (genemark_Scaffold_2362-abinit-gene-0.3) or (genemark_Scaffold_97-abinit-gene-0.20) or (maker_Scaffold_58-augustus-gene-0.54) or (maker_Scaffold_245-augustus-gene-0.27) or (genemark_Scaffold_1220-abinit-gene-0.13)
   Note: Vick and Zimmerman identified and characterized the reactions of jasmonic acid biosynthesis in Chlorella pyrenoidosa, but suggested they could not find jasmonic acid in "normal laboratory conditions," perhaps because the pathway is only activated under specific conditions. Ueda et al. were able to isolate jasmonic acid in an "unidentified" Chlorella specimen. This reaction is necessary for the production of jasmonic acid. Gene match with C. variabilis, C. subellipsoidea. Reaction info from KEGG.

7. trans-2-enoyl-OPC-8:0 CoA hydratase, EC 4.2.1.17
   H2O + trans-2-Enoyl-OPC8-CoA -> 3-Hydroxy-OPC8-CoA  (cytoplasm)
   Genes: maker_Scaffold_1108-snap-gene-0.33
   Note: Vick and Zimmerman identified and characterized the reactions of jasmonic acid biosynthesis in Chlorella pyrenoidosa, but suggested they could not find jasmonic acid in "normal laboratory conditions," perhaps because the pathway is only activated under specific conditions. Ueda et al. were able to isolate jasmonic acid in an "unidentified" Chlorella specimen. This reaction is necessary for the production of jasmonic acid. Gene match with C. variabilis, C. subellipsoidea. Reaction info from KEGG.

8. 3-hydroxy-OPC-8:0 CoA dehydrogenase, EC 4.2.1.17
   NAD+ + 3-Hydroxy-OPC8-CoA -> H+ + NADH + 3-Oxo-OPC8-CoA  (cytoplasm)
   Genes: maker_Scaffold_1108-snap-gene-0.33
   Note: Vick and Zimmerman identified and characterized the reactions of jasmonic acid biosynthesis in Chlorella pyrenoidosa, but suggested they could not find jasmonic acid in "normal laboratory conditions," perhaps because the pathway is only activated under specific conditions. Ueda et al. were able to isolate jasmonic acid in an "unidentified" Chlorella specimen. This reaction is necessary for the production of jasmonic acid. Gene match with C. variabilis, C. subellipsoidea. Reaction info from KEGG.

9. OPC-6:0 CoA:acetyl-CoA acyltransferase, EC 2.3.1.16
   CoA + 3-Oxo-OPC8-CoA -> Acetyl-CoA + OPC6-CoA  (cytoplasm)
   Genes: maker_Scaffold_53-snap-gene-0.110
   Note: Vick and Zimmerman identified and characterized the reactions of jasmonic acid biosynthesis in Chlorella pyrenoidosa, but suggested they could not find jasmonic acid in "normal laboratory conditions," perhaps because the pathway is only activated under specific conditions. Ueda et al. were able to isolate jasmonic acid in an "unidentified" Chlorella specimen. This reaction is necessary for the production of jasmonic acid. Gene match with C. subellipsoidea. Reaction info from KEGG.

10. OPC-6:0 CoA:oxygen 2-oxidoreductase, EC 1.3.3.6
   FAD + OPC6-CoA -> FADH2 + trans-2-Enoyl-OPC6-CoA  (cytoplasm)
   Genes: (maker_Scaffold_149-augustus-gene-0.129) or (genemark_Scaffold_2362-abinit-gene-0.3) or (genemark_Scaffold_97-abinit-gene-0.20) or (maker_Scaffold_58-augustus-gene-0.54) or (maker_Scaffold_245-augustus-gene-0.27) or (genemark_Scaffold_1220-abinit-gene-0.13)
   Note: Vick and Zimmerman identified and characterized the reactions of jasmonic acid biosynthesis in Chlorella pyrenoidosa, but suggested they could not find jasmonic acid in "normal laboratory conditions," perhaps because the pathway is only activated under specific conditions. Ueda et al. were able to isolate jasmonic acid in an "unidentified" Chlorella specimen. This reaction is necessary for the production of jasmonic acid. Gene match with C. variabilis, C. subellipsoidea. Reaction info from KEGG.

11. trans-2-enoyl-OPC-6:0 CoA hydratase, EC 4.2.1.17
   H2O + trans-2-Enoyl-OPC6-CoA -> 3-Hydroxy-OPC6-CoA  (cytoplasm)
   Genes: maker_Scaffold_1108-snap-gene-0.33
   Note: Vick and Zimmerman identified and characterized the reactions of jasmonic acid biosynthesis in Chlorella pyrenoidosa, but suggested they could not find jasmonic acid in "normal laboratory conditions," perhaps because the pathway is only activated under specific conditions. Ueda et al. were able to isolate jasmonic acid in an "unidentified" Chlorella specimen. This reaction is necessary for the production of jasmonic acid. Gene match with C. variabilis, C. subellipsoidea. Reaction info from KEGG.

12. 3-hydroxy-OPC-6:0 CoA dehydrogenase, EC 4.2.1.17
   NAD+ + 3-Hydroxy-OPC6-CoA -> H+ + NADH + 3-Oxo-OPC6-CoA  (cytoplasm)
   Genes: maker_Scaffold_1108-snap-gene-0.33
   Note: Vick and Zimmerman identified and characterized the reactions of jasmonic acid biosynthesis in Chlorella pyrenoidosa, but suggested they could not find jasmonic acid in "normal laboratory conditions," perhaps because the pathway is only activated under specific conditions. Ueda et al. were able to isolate jasmonic acid in an "unidentified" Chlorella specimen. This reaction is necessary for the production of jasmonic acid. Gene match with C. variabilis, C. subellipsoidea. Reaction info from KEGG.

13. OPC-4:0 CoA:acetyl-CoA acyltransferase, EC 2.3.1.16
   CoA + 3-Oxo-OPC6-CoA -> Acetyl-CoA + OPC4-CoA  (cytoplasm)
   Genes: maker_Scaffold_53-snap-gene-0.110
   Note: Vick and Zimmerman identified and characterized the reactions of jasmonic acid biosynthesis in Chlorella pyrenoidosa, but suggested they could not find jasmonic acid in "normal laboratory conditions," perhaps because the pathway is only activated under specific conditions. Ueda et al. were able to isolate jasmonic acid in an "unidentified" Chlorella specimen. This reaction is necessary for the production of jasmonic acid. Gene match with C. subellipsoidea. Reaction info from KEGG.

14. OPC-4:0 CoA:oxygen 2-oxidoreductase, EC 1.3.3.6
   FAD + OPC4-CoA -> FADH2 + trans-2-Enoyl-OPC4-CoA  (cytoplasm)
   Genes: (maker_Scaffold_149-augustus-gene-0.129) or (genemark_Scaffold_2362-abinit-gene-0.3) or (genemark_Scaffold_97-abinit-gene-0.20) or (maker_Scaffold_58-augustus-gene-0.54) or (maker_Scaffold_245-augustus-gene-0.27) or (genemark_Scaffold_1220-abinit-gene-0.13)
   Note: Vick and Zimmerman identified and characterized the reactions of jasmonic acid biosynthesis in Chlorella pyrenoidosa, but suggested they could not find jasmonic acid in "normal laboratory conditions," perhaps because the pathway is only activated under specific conditions. Ueda et al. were able to isolate jasmonic acid in an "unidentified" Chlorella specimen. This reaction is necessary for the production of jasmonic acid. Gene match with C. variabilis, C. subellipsoidea. Reaction info from KEGG.

15. trans-2-enoyl-OPC-4:0 CoA hydratase, EC 4.2.1.17
   H2O + trans-2-Enoyl-OPC4-CoA -> 3-Hydroxy-OPC4-CoA  (cytoplasm)
   Genes: maker_Scaffold_1108-snap-gene-0.33
   Note: Vick and Zimmerman identified and characterized the reactions of jasmonic acid biosynthesis in Chlorella pyrenoidosa, but suggested they could not find jasmonic acid in "normal laboratory conditions," perhaps because the pathway is only activated under specific conditions. Ueda et al. were able to isolate jasmonic acid in an "unidentified" Chlorella specimen. This reaction is necessary for the production of jasmonic acid. Gene match with C. variabilis, C. subellipsoidea. Reaction info from KEGG.

16. 3-hydroxy-OPC-4:0 CoA dehydrogenase, EC 4.2.1.17
   NAD+ + 3-Hydroxy-OPC4-CoA -> H+ + NADH + 3-Oxo-OPC4-CoA  (cytoplasm)
   Genes: maker_Scaffold_1108-snap-gene-0.33
   Note: Vick and Zimmerman identified and characterized the reactions of jasmonic acid biosynthesis in Chlorella pyrenoidosa, but suggested they could not find jasmonic acid in "normal laboratory conditions," perhaps because the pathway is only activated under specific conditions. Ueda et al. were able to isolate jasmonic acid in an "unidentified" Chlorella specimen. This reaction is necessary for the production of jasmonic acid. Gene match with C. variabilis, C. subellipsoidea. Reaction info from KEGG.

17. (+)-7-isojasmonic acid CoA:acetyl-CoA acyltransferase, EC 2.3.1.16
   CoA + 3-Oxo-OPC4-CoA -> Acetyl-CoA + (+)-7-Isojasmonic acid CoA  (cytoplasm)
   Genes: maker_Scaffold_53-snap-gene-0.110
   Note: Vick and Zimmerman identified and characterized the reactions of jasmonic acid biosynthesis in Chlorella pyrenoidosa, but suggested they could not find jasmonic acid in "normal laboratory conditions," perhaps because the pathway is only activated under specific conditions. Ueda et al. were able to isolate jasmonic acid in an "unidentified" Chlorella specimen. This reaction is necessary for the production of jasmonic acid. Gene match with C. subellipsoidea. Reaction info from KEGG.

18. (+)-7-isojasmonic acid synthesis, EC 6.2.1.-
   H2O + (+)-7-Isojasmonic acid CoA -> CoA + (+)-7-Isojasmonic acid  (cytoplasm)
   Note: Vick and Zimmerman identified and characterized the reactions of jasmonic acid biosynthesis in Chlorella pyrenoidosa, but suggested they could not find jasmonic acid in "normal laboratory conditions," perhaps because the pathway is only activated under specific conditions. Ueda et al. were able to isolate jasmonic acid in an "unidentified" Chlorella specimen. This reaction is necessary for the production of jasmonic acid. Unkoknown enzyme. Reaction info from KEGG.

19. (-)-Jasmonic acid isomerase
   (+)-7-Isojasmonic acid -> (-)-Jasmonic acid  (cytoplasm)
   Note: Vick and Zimmerman identified and characterized the reactions of jasmonic acid biosynthesis in Chlorella pyrenoidosa, but suggested they could not find jasmonic acid in "normal laboratory conditions," perhaps because the pathway is only activated under specific conditions. Ueda et al. were able to isolate jasmonic acid in an "unidentified" Chlorella specimen. This reaction is necessary for the production of jasmonic acid. Unkoknown enzyme and reaction mechanism.